One subsystem of 87541.3 (emmamglass/bacterialvaginosis_interactions), a genome-scale metabolic model of Aerococcus christensenii: 3 reactions and 1 gene.
The model file names no subsystems; reactions are grouped by the subsystem or pathway that their identifiers have in BiGG, VMH, KEGG or MetaCyc, so a group may be only a fragment of its pathway.
The model names genes by KEGG entries, such as asan:AWM72_04835. These are probably homologs, not this organism's own genes.

1. 2-phenyl-1,3-propanediol monocarbamate:NAD+ oxidoreductase, EC 1.1.1.1
   2-Phenyl-1,3-propanediol monocarbamate + NAD <-> 3-Carbamoyl-2-phenylpropionaldehyde + NADH + H+  (cytosol)
   Genes: asan:AWM72_04835

2. 4-hydroxy-5-phenyltetrahydro-1,3-oxazin-2-one:NAD+ oxidoreductase, EC 1.1.1.1
   4-Hydroxy-5-phenyltetrahydro-1,3-oxazin-2-one + NAD -> 5-Phenyl-1,3-oxazinane-2,4-dione + NADH + H+  (cytosol)
   Genes: asan:AWM72_04835

3. alcophosphamide:NAD+ oxidoreductase, EC 1.1.1.1
   Aldophosphamide + NADH + H+ <-> Alcophosphamide + NAD  (cytosol)
   Genes: asan:AWM72_04835

Subsystem: Drug metabolism - cytochrome P450